Organism: Mus musculus
Category: Metabolite Pathway / Metabolic
Propagated by homology from PW016187

Summary
Phosphatidylethanolamines (PE) are a class of phospholipids that incorporate a phosphoric acid headgroup into a diacylglycerol backbone. They are the second most abundant phospholipid in eukaryotic cell membranes, and contrary to phosphatidylcholine, it is concentrated with phosphatidylserine in the cell membrane's inner leaflet. In the visualization, all enzymes that are dark green in colour are membrane-localized. The first pathway synthesizes phosphatidylethanolamine from ethanolamine via the Kennedy pathway. First, the cytosol-localized enzyme choline/ethanolamine kinase catalyzes the conversion of choline into phosphocholine. Second, choline-phosphate cytidylyltransferase, localized to the endoplasmic reticulum membrane, catalyzes the conversion of phosphocholine to CDP-choline. Last, choline/ethanolaminephosphotransferase catalyzes phosphatidylcholine biosynthesis from CDP-choline. It requires either magnesium or manganese ions as cofactors. Phosphatidylethanolamine is also synthesized from phosphatidylserine at the mitochondrial inner membrane by phosphatidylserine decarboxylase. Phosphatidylserine, itself, is synthesized using a base-exchange reaction with phosphatidylcholine. This reaction is catalyzed by phosphatidylserine synthase which is located in the endoplasmic reticulum membrane.

Reactions
1. L-Serine + PC(18:2(9Z,12Z)/24:1(15Z)) => Choline + PS(18:2(9Z,12Z)/24:1(15Z)); catalysed by Phosphatidylserine synthase 1 (Ptdss1); EC 2.7.8.-
2. Transport: PS(18:2(9Z,12Z)/24:1(15Z)) [Endoplasmic Reticulum Membrane] => PS(18:2(9Z,12Z)/24:1(15Z)) [Mitochondrial Inner Membrane]
3. PS(18:2(9Z,12Z)/24:1(15Z)) => Carbon dioxide + PE(18:2(9Z,12Z)/24:1(15Z)); catalysed by Phosphatidylserine decarboxylase proenzyme, mitochondrial (Pisd)
4. Transport: PE(18:2(9Z,12Z)/24:1(15Z)) [Endoplasmic Reticulum Membrane] => PE(18:2(9Z,12Z)/24:1(15Z)) [Mitochondrial Inner Membrane]
5. Ethanolamine + Adenosine triphosphate => Adenosine diphosphate + Hydrogen Ion + O-Phosphoethanolamine; catalysed by Choline kinase alpha (Chka); EC 2.7.1.82
6. Cytidine triphosphate + O-Phosphoethanolamine => CDP-Ethanolamine + Pyrophosphate; catalysed by Ethanolamine-phosphate cytidylyltransferase (Pcyt2); EC 2.7.7.14
7. CDP-Ethanolamine + DG(18:2(9Z,12Z)/24:1(15Z)/0:0) => Cytidine monophosphate + PE(18:2(9Z,12Z)/24:1(15Z)); catalysed by Choline/ethanolaminephosphotransferase 1 (Cept1)

Linked pathways
Phosphatidylcholine Biosynthesis via PC(18:2(9Z,12Z)/24:1(15Z))

Proteins
Phosphatidylserine synthase 1 (Ptdss1, Q99LH2); Ethanolamine-phosphate cytidylyltransferase (Pcyt2, Q922E4); Choline kinase alpha (Chka, O54804); Choline/ethanolaminephosphotransferase 1 (Cept1, Q8BGS7); Phosphatidylserine decarboxylase proenzyme, mitochondrial (Pisd, Q8BSF4)

Metabolites
Adenosine diphosphate; Adenosine triphosphate; CDP-Ethanolamine; Carbon dioxide; Choline; Cytidine monophosphate; Cytidine triphosphate; DG(18:2(9Z,12Z)/24:1(15Z)/0:0); Ethanolamine; Hydrogen Ion; L-Serine; O-Phosphoethanolamine; PC(18:2(9Z,12Z)/24:1(15Z)); PE(18:2(9Z,12Z)/24:1(15Z)); PS(18:2(9Z,12Z)/24:1(15Z)); Pyrophosphate

References
PMID 19468303, PMID 15489334, PMID 15161093, PMID 21183079, PMID 10432300, PMID 16141072, PMID 6862014

Pathway: Phosphatidylethanolamine Biosynthesis PE(18:2(9Z,12Z)/24:1(15Z)) (SMP0071509, PW072525)